AGORA2 Salmonella enterica subsp enterica serovar Enteritidis str 648901 39 2: Reactions with no subsystem
Organism: Salmonella enterica subsp enterica serovar Enteritidis str 648901 39 2
27 reactions and 24 genes.

1. ATP synthase (four protons for one ATP), periplasmatic (ATPS4pp)
   ADP [cytosol] + 4 H+ [periplasm] + phosphate [cytosol] → ATP [cytosol] + H2O [cytosol] + 3 H+ [cytosol]

2. cytochrome oxidase bd (ubiquinol-8: 2 protons), periplasmatic (CYTBDpp)
   2 H+ [cytosol] + 0.5 O2 [cytosol] + Ubiquinol-8 [cytosol] → H2O [cytosol] + 2 H+ [periplasm] + Ubiquinone-8 [cytosol]

3. formate dehydrogenase (quinone-8: 2 protons), periplasmatic (FDH2pp)
   Formate [cytosol] + 3 H+ [cytosol] + Ubiquinone-8 [cytosol] → CO2 [cytosol] + 2 H+ [periplasm] + Ubiquinol-8 [cytosol]

4. Fe2 NAD oxidoreductase (FE2DH)
   2 Fe2+ + H+ + NAD+ ⇌ 2 Fe3+ + NADH  (cytosol)
   Genes: SEEE1616_RS44485

5. bio1
   0.0030965 10-Formyltetrahydrofolate + 0.0030965 2-Demethylmenaquinone 8 + 0.0030965 5-Methyltetrahydrofolate + 0.0030965 acyl carrier protein + 0.025011 Peptidoglycan polymer (n subunits) + 0.0030965 Adenosylcobalamin + 0.42793 L-alanine + 0.0030965 S-Adenosyl-L-methionine + 0.2467 L-arginine + 0.20083 L-asparagine + 0.20083 L-aspartate + 40.1102 ATP + 0.0030965 calcium(2+) + 0.0030965 Chloride + 0.010648 cardiolipin (tetraoctadecanoyl, n-C18:0) + 0.010648 cardiolipin (14-methyl-hexadecanoyl, anteiso-C17) + 0.010648 cardiolipin (15-methyl-hexadecanoyl, iso-C17) + 0.0030965 CoA + 0.0030965 Co2+ + 0.025011 core oligosaccharide lipid A + 0.084104 CTP + 0.0030965 Cu2+ + 0.076147 L-cysteine + 0.01538 dATP + 0.016661 dCTP + 0.016661 dGTP + DNA replication + 0.02504 dTDP-L-rhamnose + 0.01538 dTTP + 0.0030965 FAD + 0.0030965 Fe2+ + 0.0030965 Fe3+ + 0.21909 L-glutamine + 0.21909 L-glutamate + 0.50987 Glycine + 0.0030965 Reduced glutathione + 0.13541 GTP + 35.5403 H2O + 0.079264 L-histidine + 0.2418 L-isoleucine + 0.0030965 potassium + 0.02504 KDO(2)-lipid IV(A) with laurate + 0.37539 L-leucine + 0.28544 L-lysine + 0.1278 L-methionine + 0.0030965 magnesium + 0.0030965 Mn2+ + 0.0030965 Menaquinone 8 + 0.0030965 NAD+ + 0.0030965 NADP+ + 0.010648 phosphatidylethanolamine (dioctadecanoyl, n-C18:0) + 0.010648 Phosphatidylethanolamine (14-methyl-hexadecanoyl, anteiso-C17) + 0.010648 Phosphatidylethanolamine (15-methyl-hexadecanoyl, iso-C17) + 0.010648 Phosphatidylglycerol (dioctadecanoyl, n-C18:0) + 0.010648 Phosphatidylglycerol (14-methyl-hexadecanoyl, anteiso-C17) + 0.010648 Phosphatidylglycerol (15-methyl-hexadecanoyl, iso-C17) + 0.15452 L-phenylalanine + 0.0030965 Protoheme + 0.18435 L-proline + Protein biosynthesis + 0.0030965 Putrescine + 0.0030965 Pyridoxal 5-phosphate + 0.0030965 Ubiquinone-8 + 0.0030965 Riboflavin + RNA transcription + 0.17946 L-serine + 0.0030965 Siroheme + 0.0030965 sulfate + 0.0030965 Spermidine + 0.0030965 5,6,7,8-Tetrahydrofolate + 0.0030965 Thiamine diphosphate + 0.21107 L-threonine + 0.047202 L-tryptophan + 0.12068 L-tyrosine + 0.025011 Undecaprenyl diphosphate + 0.090832 UTP + 0.35223 L-valine + 0.0030965 Zinc → 0.025011 Peptidoglycan polymer (n-1 subunits) + 40 ADP + 0.0030965 apoprotein + Produced biomass + 0.0030965 Cobinamide + 0.0030965 5,6-Dimethylbenzimidazole + 40 H+ + 39.9969 phosphate + 0.4846 Diphosphate  (cytosol)

6. flavin reductase (NAD) (FLVRx), EC 1.5.1.36, 1.5.1.41
   H+ + NADH + Riboflavin → NAD+ + Reduced riboflavin  (cytosol)
   Genes: SEEE1616_RS29235

7. frdo (FRDO), EC 1.18.1.2
   Reduced ferredoxin + NADP+ → Oxidized ferredoxin + H+ + NADPH  (cytosol)
   Genes: SEEE1616_RS27150 or WP_000796303.1

8. hydrogenase (ubiquinone-8: 2 protons), periplasmatic (HYD1pp)
   Hydrogen [cytosol] + 2 H+ [cytosol] + Ubiquinone-8 [cytosol] → 2 H+ [periplasm] + Ubiquinol-8 [cytosol]

9. NADH dehydrogenase (ubiquinone-8 ) (NADH5), EC 1.6.5.3
   H+ + NADH + Ubiquinone-8 → NAD+ + Ubiquinol-8  (cytosol)
   Genes: WP_024138023.1 or SEEE1616_RS25985

10. NADH dehydrogenase (ubiquinone-8 & 3.5 protons), periplasmatic (NADH6pp)
   4.5 H+ [cytosol] + NADH [cytosol] + Ubiquinone-8 [cytosol] → 3.5 H+ [periplasm] + NAD+ [cytosol] + Ubiquinol-8 [cytosol]

11. Nitrate reductase (Ubiquinol-8), periplasmatic (NO3R1pp)
   2 H+ [cytosol] + Nitrate [cytosol] + Ubiquinol-8 [cytosol] → H2O [cytosol] + 2 H+ [periplasm] + Nitrite [cytosol] + Ubiquinone-8 [cytosol]

12. nitrite Reductase (NADH) (NTRIR2x), EC 1.7.1.15
   5 H+ + 3 NADH + Nitrite → 2 H2O + 3 NAD+ + Ammonium  (cytosol)
   Genes: unknown gene and SEEE1616_RS29760 and SEEE1616_RS29755

13. Nitrite reductase (NADP) (NTRIR2y), EC 1.7.1.4
   5 H+ + 3 NADPH + Nitrite → 2 H2O + 3 NADP+ + Ammonium  (cytosol)
   Genes: SEEE1616_RS29760 or SEEE1616_RS29755

14. Cytochrome c nitrite reductase (NTRIR5), EC 1.7.2.2
   6 Ferricytochrome c + 2 H2O + Ammonium ⇌ 6 Ferrocytochrome C + 8 H+ + Nitrite  (cytosol)
   Genes: SEEE1616_RS46020

15. sn-glycerol 3-phosphate:quinone oxidoreductase (SNG3PQOR)
   Glycerol 3-phosphate + Chinone ⇌ Dihydroxyacetone phosphate + Hydroquinone  (cytosol)
   Genes: WP_000448179.1

16. cytochrome oxidase bd (menaquinol-8: 2 protons), periplasmatic (CYTBD2pp)
   2 H+ [cytosol] + Menaquinol 8 [cytosol] + 0.5 O2 [cytosol] → H2O [cytosol] + 2 H+ [periplasm] + Menaquinone 8 [cytosol]

17. Hydrogenase (menaquinone8: 2 protons), periplasmatic (HYD2pp)
   Hydrogen [cytosol] + 2 H+ [cytosol] + Menaquinone 8 [cytosol] → 2 H+ [periplasm] + Menaquinol 8 [cytosol]

18. Dimethyl sulfoxide reductase (Menaquinol 8) (DMSOR1), EC 1.8.5.3
   Dimethyl sulfoxide + Menaquinol 8 → Dimethyl sulfide + H2O + Menaquinone 8  (cytosol)
   Genes: (SEEE1616_RS45870 or SEEE1616_RS27725) and (SEEE1616_RS38275 or SEEE1616_RS27730 or SEEE1616_RS45865) and (SEEE1616_RS45875 or SEEE1616_RS38265 or SEEE1616_RS27720)

19. NADH dehydrogenase (menaquinone-8 & 0 protons) (NADH10), EC 1.6.5.3
   H+ + Menaquinone 8 + NADH → Menaquinol 8 + NAD+  (cytosol)
   Genes: WP_024138023.1 or SEEE1616_RS25985

20. Nitrate reductase (Menaquinol-8), periplasmatic (NO3R2pp)
   2 H+ [cytosol] + Menaquinol 8 [cytosol] + Nitrate [cytosol] → H2O [cytosol] + 2 H+ [periplasm] + Menaquinone 8 [cytosol] + Nitrite [cytosol]

21. Trimethylamine N-oxide reductase (menaquinol 8) (TMAOR1), EC 1.6.6.9
   H+ + Menaquinol 8 + Trimethylamine N-oxide → H2O + Menaquinone 8 + trimethylamine  (cytosol)
   Genes: (SEEE1616_RS38275 or SEEE1616_RS27730 or SEEE1616_RS45865) and (SEEE1616_RS27725 or SEEE1616_RS45870) and (SEEE1616_RS27720 or SEEE1616_RS45875 or SEEE1616_RS38265)

22. Trimethylamine N-oxide reductase menaquinol 8 (extracellular) irreversible, periplasmatic (TMAOR1epp)
   H+ [periplasm] + Menaquinol 8 [cytosol] + Trimethylamine N-oxide [periplasm] → H2O [periplasm] + Menaquinone 8 [cytosol] + trimethylamine [periplasm]

23. Trimethylamine N-oxide reductase demethylmenaquinol 8 (extracellular), periplasmatic (TMAOR2epp)
   2-Demethylmenaquinol 8 [cytosol] + H+ [periplasm] + Trimethylamine N-oxide [periplasm] ⇌ 2-Demethylmenaquinone 8 [cytosol] + H2O [periplasm] + trimethylamine [periplasm]

24. Hydrogenase (Demethylmenaquinone-8: 2 protons) (HYD3), EC 1.12.99.6
   2-Demethylmenaquinone 8 + Hydrogen → 2-Demethylmenaquinol 8  (cytosol)
   Genes: (SEEE1616_RS28020 or SEEE1616_RS38760 or SEEE1616_RS36235) and (SEEE1616_RS36220 or SEEE1616_RS28025 or SEEE1616_RS38765)

25. Dimethyl sulfoxide reductase (Demethylmenaquinol 8) (DMSOR2), EC 1.8.5.3
   2-Demethylmenaquinol 8 + Dimethyl sulfoxide → 2-Demethylmenaquinone 8 + Dimethyl sulfide + H2O  (cytosol)
   Genes: (SEEE1616_RS45875 or SEEE1616_RS38265 or SEEE1616_RS27720) and (SEEE1616_RS27730 or SEEE1616_RS45865 or SEEE1616_RS38275) and (SEEE1616_RS27725 or SEEE1616_RS45870)

26. NADH dehydrogenase (demethylmenaquinone-8 & 0 protons) (NADH9), EC 1.6.5.3
   2-Demethylmenaquinone 8 + H+ + NADH → 2-Demethylmenaquinol 8 + NAD+  (cytosol)
   Genes: WP_024138023.1 or SEEE1616_RS25985

27. Trimethylamine N-oxide reductase (demethylmenaquinol 8) (TMAOR2), EC 1.6.6.9
   2-Demethylmenaquinol 8 + H+ + Trimethylamine N-oxide → 2-Demethylmenaquinone 8 + H2O + trimethylamine  (cytosol)
   Genes: (SEEE1616_RS38265 or SEEE1616_RS45875 or SEEE1616_RS27720) and (SEEE1616_RS38275 or SEEE1616_RS27730 or SEEE1616_RS45865) and (SEEE1616_RS45870 or SEEE1616_RS27725)